A KEGG organism pathway
Organism: Bacillus velezensis JS25R (Prokaryotes > Bacteria > Bacilli > Bacillus)
Genes are placed on KEGG's reference pathway by orthology. The organism may not use every step.

Genes
- eno (NG74_03284): Enolase [K01689; EC 4.2.1.11]
- pnp (NG74_01714): Polyribonucleotide nucleotidyltransferase [K00962; EC 2.7.7.8]
- rnr (NG74_03258): Ribonuclease R [K12573; EC 3.1.13.1]
- cshA (NG74_00474): DEAD-box ATP-dependent RNA helicase CshA [K05592; EC 5.6.2.7]
- dbpA_2 (NG74_03802): ATP-dependent RNA helicase DbpA [K05592; EC 5.6.2.7]
- recQ_1 (NG74_01971): ATP-dependent DNA helicase RecQ [K03654; EC 5.6.2.4]
- recQ_2 (NG74_02217): ATP-dependent DNA helicase RecQ [K03654; EC 5.6.2.4]
- rho (NG74_03600): transcription termination factor Rho [K03628]
- rny (NG74_01741): Ribonuclease Y [K18682; EC 3.1.-.-]
- rnjA (NG74_01485): Ribonuclease J 1 [K12574; EC 3.1.-.-]
- rnjB (NG74_01723): Ribonuclease J 2 [K12574; EC 3.1.-.-]
- pfkA (NG74_02770): 6-phosphofructokinase [K00850; EC 2.7.1.11]
- dnaK (NG74_02483): Chaperone protein DnaK [K04043]
- groL (NG74_00628): 60 kDa chaperonin [K04077; EC 5.6.1.7]
- hfq (NG74_01783): RNA-binding protein Hfq [K03666]

Name of this pathway: RNA degradation - Bacillus velezensis JS25R
KEGG pathway bmp03018
Class: Genetic Information Processing > Folding, sorting and degradation

The correct processing, quality control and turnover of cellular RNA molecules are critical to many aspects in the expression of genetic information. In eukaryotes, two major pathways of mRNA decay exist and both pathways are initiated by poly(A) shortening of the mRNA. In the 5' to 3' pathway, this is followed by decapping which then permits the 5' to 3' exonucleolytic degradation of transcripts. In the 3' to 5' pathway, the exosome, a large multisubunit complex, plays a key role. The exosome exists in archaeal cells, too. In bacteria, endoribonuclease E, a key enzyme involved in RNA decay and processing, organizes a protein complex called degradosome. RNase E or R interacts with the phosphate-dependent exoribonuclease polynucleotide phosphorylase, DEAD-box helicases, and additional factors in the RNA-degrading complex.
